Generated from BioCyc Pathway/Genome Database (SystemsBioinformatics/pub-data): PWY-5667, PWY4FS-8
Organism: an organism or community that the file does not name
4 reactions and 1 gene.

- palmitoyl-CoA + sn-glycerol 3-phosphate -> 1-palmitoyl-sn-glycerol 3-phosphate + coenzyme A in the CCO-CYTOSOL. RXN-1381-PALMITYL-COA/GLYCEROL-3P//1-PALMITOYLGLYCEROL-3-PHOSPHATE/CO-A.63. (EC 2.3.1.15), encoded by BP1718. BIOCYC: RXN-1381
- stearoyl-CoA + sn-glycerol 3-phosphate -> 1-stearoyl-sn-glycerol 3-phosphate + coenzyme A in the CCO-CYTOSOL. RXN-1381-STEAROYL-COA/GLYCEROL-3P//CPD0-2113/CO-A.41. (EC 2.3.1.15), encoded by BP1718. BIOCYC: RXN-1381
- myristoyl-CoA + sn-glycerol 3-phosphate -> coenzyme A + 1-myristoyl-sn-glycerol 3-phosphate in the CCO-CYTOSOL. RXN-1381-TETRADECANOYL-COA/GLYCEROL-3P//CPD-18379/CO-A.46. (EC 2.3.1.15), encoded by BP1718. BIOCYC: RXN-1381
- an acyl-CoA + a 1-acyl-sn-glycerol 3-phosphate -> a 1,2-diacyl-sn-glycerol 3-phosphate + coenzyme A in the CCO-CYTOSOL. 1-acyl-sn-glycero-3-phosphate acyltransferase (EC 2.3.1.51), no gene assigned. BIOCYC: RXN-1623